2702.166 (emmamglass/bacterialvaginosis_interactions): Valine, leucine and isoleucine degradation
Organism: Gardnerella vaginalis
4 reactions and 3 genes.
The model file names no subsystems; reactions are grouped by the subsystem or pathway that their identifiers have in BiGG, VMH, KEGG or MetaCyc, so a group may be only a fragment of its pathway.
Identifiers like gvg:HMPREF0421_21230 are KEGG genes, often of other species, which seem to stand in for this genome's matching genes.

- Propionyl-CoA + ATP + H2CO3 → D-methylmalonyl-CoA + ADP + Phosphate + H+ in the cytosol. Propionyl-Coa Carboxylase (EC 6.4.1.3), encoded by gvg:HMPREF0421_21230 or gvh:HMPREF9231_0304.
- 2-Oxoglutarate + L-Valine ⇌ 3-Methyl-2-oxobutanoate + L-Glutamate in the cytosol. Valine Transaminase (EC 2.6.1.42, 2.6.1.6), encoded by gva:HMPREF0424_0858.
- L-Isoleucine + 2-Oxoglutarate ⇌ 3MOP + L-Glutamate in the cytosol. Isoleucine Transaminase (EC 2.6.1.42), encoded by gva:HMPREF0424_0858.
- L-Leucine + 2-Oxoglutarate ⇌ 4MOP + L-Glutamate in the cytosol. BRANCHED-CHAINAMINOTRANSFERLEU-RXN (EC 2.6.1.42, 2.6.1.6, 2.6.1.67), encoded by gva:HMPREF0424_0858.